lane121s003971_bin.1.s (franciscozorrilla/soil_auxo): Threonine and Lysine Metabolism
Organism: an organism or community that the file does not name
13 reactions and 15 genes.
The model file names no subsystems; reactions are grouped by the subsystem or pathway that their identifiers have in BiGG, VMH, KEGG or MetaCyc, so a group may be only a fragment of its pathway.

1. Aspartate kinase (ASPK), EC 2.7.2.4
   L-Aspartate + ATP <-> 4-Phospho-L-aspartate + ADP  (cytosol)
   Genes: NODE_1_length_1525267_cov_97_535093_935 or NODE_2_length_1518972_cov_103_605725_575

2. Aspartate-semialdehyde dehydrogenase (ASAD), EC 1.2.1.11
   L-Aspartate 4-semialdehyde + NADP+ + Phosphate <-> 4-Phospho-L-aspartate + H+ + NADPH  (cytosol)
   Genes: NODE_2_length_1518972_cov_103_605725_576

3. Homoserine dehydrogenase (NADPH) (HSDy), EC 1.1.1.3
   L-Homoserine + NADP+ <-> L-Aspartate 4-semialdehyde + H+ + NADPH  (cytosol)
   Genes: NODE_1_length_1525267_cov_97_535093_22 or NODE_3_length_562629_cov_110_301473_452

4. Dihydrodipicolinate synthase (DHDPS)
   L-Aspartate 4-semialdehyde + Pyruvate -> 2,3-Dihydrodipicolinate + 2 H2O + H+  (cytosol)
   Genes: NODE_2_length_1518972_cov_103_605725_574 or NODE_8_length_127168_cov_92_855828_65

5. Dihydrodipicolinate reductase (NADPH) (DHDPRy), EC 1.3.1.26
   2,3-Dihydrodipicolinate + H+ + NADPH -> NADP+ + 2,3,4,5-Tetrahydrodipicolinate  (cytosol)
   Genes: NODE_1_length_1525267_cov_97_535093_1169

6. Tetrahydrodipicolinate succinylase (THDPS), EC 2.3.1.117
   H2O + Succinyl-CoA + 2,3,4,5-Tetrahydrodipicolinate -> CoA + N-Succinyl-2-L-amino-6-oxoheptanedioate  (cytosol)

7. Succinyldiaminopimelate transaminase (SDPTA), EC 2.6.1.17
   2-Oxoglutarate + N-Succinyl-LL-2,6-diaminoheptanedioate <-> L-Glutamate + N-Succinyl-2-L-amino-6-oxoheptanedioate  (cytosol)
   Genes: NODE_6_length_166812_cov_93_969293_122

8. Homoserine kinase (HSK), EC 2.7.1.39
   ATP + L-Homoserine -> ADP + H+ + O-Phospho-L-homoserine  (cytosol)
   Genes: NODE_1_length_1525267_cov_97_535093_781

9. Threonine synthase (THRS), EC 4.2.3.1
   H2O + O-Phospho-L-homoserine -> Phosphate + L-Threonine  (cytosol)
   Genes: NODE_1_length_1525267_cov_97_535093_782

10. Succinyl-diaminopimelate desuccinylase (SDPDS), EC 3.5.1.18
   H2O + N-Succinyl-LL-2,6-diaminoheptanedioate -> LL-2,6-Diaminoheptanedioate + Succinate  (cytosol)
   Genes: NODE_1_length_1525267_cov_97_535093_442

11. Diaminopimelate epimerase (DAPE), EC 5.1.1.7
   LL-2,6-Diaminoheptanedioate <-> Meso-2,6-Diaminoheptanedioate  (cytosol)
   Genes: NODE_3_length_562629_cov_110_301473_21

12. Diaminopimelate decarboxylase (DAPDC), EC 4.1.1.20
   Meso-2,6-Diaminoheptanedioate + H+ -> CO2 + L-Lysine  (cytosol)
   Genes: NODE_1_length_1525267_cov_97_535093_1282

13. Lysine decarboxylase (LYSDC), EC 4.1.1.18
   H+ + L-Lysine -> 1,5-Diaminopentane + CO2  (cytosol)
   Genes: NODE_16_length_48425_cov_108_112828_49

Genes: NODE_2_length_1518972_cov_103_605725_576, NODE_1_length_1525267_cov_97_535093_935, NODE_2_length_1518972_cov_103_605725_575, NODE_1_length_1525267_cov_97_535093_1282, NODE_3_length_562629_cov_110_301473_21, NODE_1_length_1525267_cov_97_535093_1169, NODE_2_length_1518972_cov_103_605725_574, NODE_8_length_127168_cov_92_855828_65, NODE_1_length_1525267_cov_97_535093_22, NODE_3_length_562629_cov_110_301473_452, NODE_1_length_1525267_cov_97_535093_781, NODE_16_length_48425_cov_108_112828_49, NODE_1_length_1525267_cov_97_535093_442, NODE_6_length_166812_cov_93_969293_122, NODE_1_length_1525267_cov_97_535093_782